Arginine and proline metabolism - Mycobacterium tuberculosis CCDC5079
KEGG pathway mtur00330
Organism: Mycobacterium tuberculosis CCDC5079 (Prokaryotes > Bacteria > Actinomycetota > Mycobacterium)
The steps and any description are KEGG's general ones. This genome's genes are matched to them by orthology.
Class: Metabolism > Amino acid metabolism

Proline metabolism (module M00972, complete in this genome)
Step 1: L-Ornithine <=> L-Glutamate 5-semialdehyde. L-Ornithine + 2-Oxoglutarate <=> L-Glutamate 5-semialdehyde + L-Glutamate (R00667, EC 2.6.1.13). Catalysed by ornithine--oxo-acid transaminase: rocD1 (CFBS_2457).
Step 2: L-Glutamate 5-semialdehyde <=> (S)-1-Pyrroline-5-carboxylate. L-Glutamate 5-semialdehyde <=> (S)-1-Pyrroline-5-carboxylate + H2O (R03314). Non-enzymatic.
Step 3: (S)-1-Pyrroline-5-carboxylate <=> L-Proline. L-Proline + NAD+ <=> (S)-1-Pyrroline-5-carboxylate + NADH + H+ (R01248, EC 1.5.1.2). Catalysed by pyrroline-5-carboxylate reductase: proC (CFBS_0521). Alternatively: L-Proline + NADP+ <=> (S)-1-Pyrroline-5-carboxylate + NADPH + H+ (R01251, EC 1.5.1.2). Catalysed by pyrroline-5-carboxylate reductase: proC.
Step 4: L-Proline => (S)-1-Pyrroline-5-carboxylate. L-Proline + Quinone <=> (S)-1-Pyrroline-5-carboxylate + Hydroquinone (R01253, EC 1.5.5.2). Catalysed by proline dehydrogenase: CFBS_1266.

Proline biosynthesis, glutamate => proline (module M00015, complete in this genome)
Step 1: L-Glutamate => L-Glutamyl 5-phosphate. ATP + L-Glutamate <=> ADP + L-Glutamyl 5-phosphate (R00239, EC 2.7.2.11). Catalysed by glutamate 5-kinase: proB (CFBS_2586).
Step 2: L-Glutamyl 5-phosphate => L-Glutamate 5-semialdehyde. L-Glutamate 5-semialdehyde + Orthophosphate + NADP+ <=> L-Glutamyl 5-phosphate + NADPH + H+ (R03313, EC 1.2.1.41). Catalysed by glutamate-5-semialdehyde dehydrogenase: proA (CFBS_2571).
Step 3: L-Glutamate 5-semialdehyde <=> (S)-1-Pyrroline-5-carboxylate. L-Glutamate 5-semialdehyde <=> (S)-1-Pyrroline-5-carboxylate + H2O (R03314). Non-enzymatic.
Step 4: (S)-1-Pyrroline-5-carboxylate <=> L-Proline. Reaction R01251 (proC), as in step 3 of module M00972.

GABA biosynthesis, eukaryotes, putrescine => GABA (module M00135, partly present)
Step 1: Putrescine => N-Acetylputrescine. Reaction R01156. No gene is listed for this step.
Step 2: N-Acetylputrescine => N4-Acetylaminobutanal. N-Acetylputrescine + H2O + Oxygen <=> N4-Acetylaminobutanal + Ammonia + Hydrogen peroxide (R04025, EC 1.4.3.4). Catalysed by monoamine oxidase: aofH (CFBS_3348).
Step 3: N4-Acetylaminobutanal => 4-Acetamidobutanoate. N4-Acetylaminobutanal + NAD+ + H2O <=> 4-Acetamidobutanoate + NADH + H+ (R05050, EC 1.2.1.3). Catalysed by aldehyde dehydrogenase (NAD+): CFBS_0239, CFBS_0158, aldA (CFBS_0807).
Step 4: 4-Acetamidobutanoate => 4-Aminobutanoate. Reaction R01987. No gene is listed for this step.

Further reactions
* S-Adenosylmethioninamine + Putrescine => Spermidine. S-Adenosylmethioninamine + Putrescine <=> 5'-Methylthioadenosine + Spermidine (R01920, EC 2.5.1.16). Catalysed by spermidine synthase: speE (CFBS_2752).
* L-Glutamate 5-semialdehyde => L-Glutamate. L-Glutamate 5-semialdehyde + NADP+ + H2O <=> L-Glutamate + NADPH + H+ (R13148, EC 1.2.1.88). Catalysed by 1-pyrroline-5-carboxylate dehydrogenase: rocA (CFBS_1265).
* L-Arginine => L-Ornithine. L-Arginine + 2 H2O <=> L-Ornithine + CO2 + 2 Ammonia (R13308, EC 3.5.3.27). Catalysed by arginine dihydrolase: CFBS_2458.
* 4-Guanidinobutanamide => 4-Guanidinobutanoate. 4-Guanidinobutanamide + H2O <=> 4-Guanidinobutanoate + Ammonia (R03180, EC 3.5.1.4). Catalysed by amidase: amiD (CFBS_3577), CFBS_3353, amiC (CFBS_3045), amiB2 (CFBS_1344), amiA2 (CFBS_2502).
* 4-Aminobutyraldehyde => 4-Aminobutanoate. 4-Aminobutyraldehyde + NADP+ + H2O <=> 4-Aminobutanoate + NADPH + H+ (R01986, EC 1.2.1.3). Catalysed by aldehyde dehydrogenase (NAD+): CFBS_0239, CFBS_0158, aldA.
* 4-Aminobutyraldehyde => 4-Aminobutanoate. 4-Aminobutyraldehyde + NAD+ + H2O <=> 4-Aminobutanoate + NADH + H+ (R02549, EC 1.2.1.3). Catalysed by aldehyde dehydrogenase (NAD+): CFBS_0239, CFBS_0158, aldA.
* L-Glutamate 5-semialdehyde => L-Glutamate. L-Glutamate 5-semialdehyde + NAD+ + H2O <=> L-Glutamate + NADH + H+ (R00245, EC 1.2.1.88). Catalysed by 1-pyrroline-5-carboxylate dehydrogenase: rocA.
* (S)-1-Pyrroline-5-carboxylate => L-Glutamate. (S)-1-Pyrroline-5-carboxylate + NAD+ + 2 H2O <=> L-Glutamate + NADH + H+ (R00707, EC 1.2.1.88). Catalysed by 1-pyrroline-5-carboxylate dehydrogenase: rocA.
* L-1-Pyrroline-3-hydroxy-5-carboxylate => Hydroxyproline. Hydroxyproline + NAD+ <=> L-1-Pyrroline-3-hydroxy-5-carboxylate + NADH + H+ (R03291, EC 1.5.1.2). Catalysed by pyrroline-5-carboxylate reductase: proC.
* L-1-Pyrroline-3-hydroxy-5-carboxylate => Hydroxyproline. Hydroxyproline + NADP+ <=> L-1-Pyrroline-3-hydroxy-5-carboxylate + NADPH + H+ (R03293, EC 1.5.1.2). Catalysed by pyrroline-5-carboxylate reductase: proC.
* L-4-Hydroxyglutamate semialdehyde => L-erythro-4-Hydroxyglutamate. L-erythro-4-Hydroxyglutamate + NADH + H+ <=> L-4-Hydroxyglutamate semialdehyde + NAD+ + H2O (R05051, EC 1.2.1.88). Catalysed by 1-pyrroline-5-carboxylate dehydrogenase: rocA.
* L-1-Pyrroline-3-hydroxy-5-carboxylate => L-erythro-4-Hydroxyglutamate. L-1-Pyrroline-3-hydroxy-5-carboxylate + NAD+ + 2 H2O <=> L-erythro-4-Hydroxyglutamate + NADH + H+ (R04444, EC 1.2.1.88). Catalysed by 1-pyrroline-5-carboxylate dehydrogenase: rocA.
* L-1-Pyrroline-3-hydroxy-5-carboxylate => L-erythro-4-Hydroxyglutamate. L-1-Pyrroline-3-hydroxy-5-carboxylate + NADP+ + 2 H2O <=> L-erythro-4-Hydroxyglutamate + NADPH + H+ (R04445, EC 1.2.1.88). Catalysed by 1-pyrroline-5-carboxylate dehydrogenase: rocA.
* D-Proline => 1-Pyrroline-2-carboxylate. D-Proline + Oxygen <=> 1-Pyrroline-2-carboxylate + Hydrogen peroxide (R02894, EC 1.4.3.3). Catalysed by D-amino-acid oxidase: aao (CFBS_1999).
* Peptide => L-Proline. Peptide + H2O <=> L-Proline + Peptide (R00135, EC 3.4.11.5). Catalysed by proline iminopeptidase: pip (CFBS_0882).

Modules complete in this genome
* Proline biosynthesis, glutamate => proline (M00015)
* Proline degradation, proline => glutamate (M00970)
* Proline metabolism (M00972)
